One subsystem of AGORA2 Pseudomonas aeruginosa 19BR, a genome-scale metabolic model of Pseudomonas aeruginosa 19BR, version 2.01: 9 reactions and 12 genes.
Reactions are grouped by the subsystem they have in other AGORA2 strains.

- Fe2+ + Protoporphyrin -> 2 H+ + Protoheme in the cytoplasm. Ferrochelatase, Cytosol, encoded by IAI_RS0126865.
- Farnesyl diphosphate + H2O + Protoheme -> Heme O + Diphosphate in the cytoplasm. Heme O synthase (EC 2.5.1.-), encoded by IAI_RS0106885 or IAI_RS0100610.
- L-Glutamate 1-semialdehyde <-> 5-Amino-4-oxopentanoate in the cytoplasm. glutamate-1-semialdehyde aminotransferase (EC 5.4.3.8), encoded by IAI_RS0122500.
- 2 5-Amino-4-oxopentanoate -> 2 H2O + H+ + Porphobilinogen in the cytoplasm. Porphobilinogen Synthase (EC 4.2.1.24), encoded by IAI_RS0129990.
- H2O + 4 Porphobilinogen -> Hydroxymethylbilane + 4 Ammonium in the cytoplasm. Hydroxymethylbilane Synthase (EC 2.5.1.61, 4.3.1.8), encoded by IAI_RS0130080.
- Hydroxymethylbilane -> H2O + Uroporphyrinogen III in the cytoplasm. Uroporphyrinogen-Iii Synthase (EC 4.2.1.75), encoded by IAI_RS0130075 or WP_004348281.1 or WP_019725842.1 or IAI_RS0104140.
- 4 H+ + Uroporphyrinogen III -> 4 CO2 + Coproporphyrinogen III in the cytoplasm. Uroporphyrinogen Decarboxylase (Uroporphyrinogen Iii) (EC 4.1.1.37), encoded by IAI_RS0128865.
- Coproporphyrinogen III + 2 H+ + O2 -> 2 CO2 + 2 H2O + Protoporphyrinogen IX in the cytoplasm. Coproporphyrinogen Oxidase (O2 Required) (EC 1.3.3.3), encoded by IAI_RS0100150.
- UroporphyrinogenI + 4 H+ -> 4 CO2 + Coproporphyrinogen I in the cytoplasm. uroporphyrinogen decarboxylase (uroporphyrinogen I) (EC 4.1.1.37), encoded by IAI_RS0128865.

Genes: IAI_RS0100150, IAI_RS0126865, IAI_RS0122500, IAI_RS0106885, IAI_RS0100610, IAI_RS0130080, IAI_RS0129990, IAI_RS0130075, WP_004348281.1, WP_019725842.1, IAI_RS0104140, IAI_RS0128865

Subsystem: Heme synthesis